Cysteine Metabolism in Thiobacillus denitrificans DSM 12475
Subsystem of EMBL GEMs Thiobacillus denitrificans DSM 12475, a genome-scale metabolic model of Thiobacillus denitrificans DSM 12475. It holds 11 reactions and 13 genes.
The model file names no subsystems; reactions are grouped by the subsystem or pathway that their identifiers have in BiGG, VMH, KEGG or MetaCyc, so a group may be only a fragment of its pathway.

- Cys-Gly + H2O => L-Cysteine + Glycine in the cytosol. Alanyl aminopeptidase (cys-gly) (EC 3.4.13.18), encoded by WP_018077348.1 or WP_018077728.1 or WP_018078871.1.
- L-Cysteine => L-Alanine + Sulfur in the cytosol. Cysteine desulfurase, encoded by WP_018077348.1.
- ATP + GTP + H2O + Sulfate => Adenosine 5'-phosphosulfate + GDP + Phosphate + Diphosphate in the cytosol. Sulfate adenyltransferase (EC 2.7.7.4), encoded by WP_018077065.1.
- Adenosine 5'-phosphosulfate + ATP => ADP + H+ + 3'-Phosphoadenylyl sulfate in the cytosol. Adenylyl-sulfate kinase (EC 2.7.1.25), encoded by WP_018078854.1.
- 3'-Phosphoadenylyl sulfate + Reduced thioredoxin => 2 H+ + Adenosine 3',5'-bisphosphate + Sulfite + Oxidized thioredoxin in the cytosol. Phosphoadenylyl-sulfate reductase (thioredoxin) (EC 1.8.4.8), encoded by WP_018076670.1 or WP_018078157.1.
- H2O + Adenosine 3',5'-bisphosphate => AMP + Phosphate in the cytosol. 3',5'-bisphosphate nucleotidase (EC 3.1.3.7), no gene assigned.
- Glutaredoxin (reduced) + 3'-Phosphoadenylyl sulfate => Glutaredoxin (oxidized) + 2 H+ + Adenosine 3',5'-bisphosphate + Sulfite in the cytosol. Phosphoadenylyl-sulfate reductase (glutaredoxin) (EC 1.8.4.8), encoded by WP_018078156.1 or WP_018078259.1.
- Acetyl-CoA + L-Serine <=> O-Acetyl-L-serine + CoA in the cytosol. Serine O-acetyltransferase (EC 2.3.1.30), encoded by WP_018077350.1 or WP_018077971.1.
- O-Acetyl-L-serine + Hydrogen sulfide => Acetate + L-Cysteine + H+ in the cytosol. Cysteine synthase (EC 2.5.1.65), encoded by WP_018076578.1.
- O-Acetyl-L-serine + Thiosulfate => Acetate + S-Sulfo-L-cysteine in the cytosol. O-acetyl-L-serine sulfhydrylase (EC 2.5.1.47), encoded by WP_018078489.1.
- 2 Reduced glutathione + S-Sulfo-L-cysteine => L-Cysteine + Oxidized glutathione + H+ + Sulfite in the cytosol. S-sulfo-L-cysteine sulfite lyase, no gene assigned.

Genes: WP_018078854.1, WP_018077348.1, WP_018077728.1, WP_018078871.1, WP_018076578.1, WP_018076670.1, WP_018078157.1, WP_018078156.1, WP_018078259.1, WP_018077065.1, WP_018077350.1, WP_018077971.1, WP_018078489.1